# Nucleotide metabolism - Achromobacter veterisilvae
KEGG pathway avh01232
Organism: Achromobacter veterisilvae (Prokaryotes > Bacteria > Betaproteobacteria > Achromobacter)
Genes are placed on KEGG's reference pathway by orthology. The organism may not use every step.
Only part of this genome's gene assignments is listed here.
Class: Pathway map

[Adenine ribonucleotide biosynthesis, IMP => ADP,ATP (module M00049, complete in this genome)]
1. IMP => N6-(1,2-Dicarboxyethyl)-AMP. Reaction R01135.
2. N6-(1,2-Dicarboxyethyl)-AMP => AMP. N6-(1,2-Dicarboxyethyl)-AMP <=> Fumarate + AMP (R01083, EC 4.3.2.2). Catalysed by adenylosuccinate lyase: purB (WHX56_13820).
3. AMP <=> ADP. ATP + AMP <=> 2 ADP (R00127, EC 2.7.4.3). Catalysed by adenylate kinase: adk (WHX56_23665).
4. ADP <=> ATP. ATP + NDP <=> ADP + Nucleoside triphosphate (R00331, EC 2.7.4.6). Catalysed by nucleoside-diphosphate kinase: ndk (WHX56_15085).

[Deoxyribonucleotide biosynthesis, ADP/GDP/CDP/UDP => dATP/dGTP/dCTP/dUTP (module M00053, partly present)]
1. ADP => dADP. Reaction R02017.
2. dADP <=> dATP. ATP + dADP <=> ADP + dATP (R01137, EC 2.7.4.6). Catalysed by nucleoside-diphosphate kinase: ndk.
3. New starting compound: GDP => dGDP. Reaction R02019.
4. dGDP <=> dGTP. ATP + dGDP <=> ADP + dGTP (R01857, EC 2.7.4.6). Catalysed by nucleoside-diphosphate kinase: ndk.
5. New starting compound: CDP => dCDP. Reaction R02024.
6. dCDP <=> dCTP. ATP + dCDP <=> ADP + dCTP (R02326, EC 2.7.4.6). Catalysed by nucleoside-diphosphate kinase: ndk.
7. New starting compound: UDP <=> dUDP. Reaction R02018.
8. dUDP <=> dUTP. ATP + dUDP <=> ADP + dUTP (R02331, EC 2.7.4.6). Catalysed by nucleoside-diphosphate kinase: ndk.

[Adenine ribonucleotide degradation, AMP => Urate (module M00958, partly present)]
1. AMP => IMP. Reaction R00181.
2. IMP => Inosine. IMP + H2O <=> Inosine + Orthophosphate (R01126, EC 3.1.3.5). Catalysed by 5'/3'-nucleotidase: surE (WHX56_20730).
3. From the substrate of step 1: AMP => Adenosine. AMP + H2O <=> Adenosine + Orthophosphate (R00183, EC 3.1.3.5). Catalysed by 5'/3'-nucleotidase: surE.
4. Adenosine => Inosine. Adenosine + H2O <=> Inosine + Ammonia (R01560, EC 3.5.4.4). Catalysed by purine-nucleoside/S-methyl-5'-thioadenosine phosphorylase / adenosine deaminase: pgeF (WHX56_12570).
5. Inosine <=> Hypoxanthine. Inosine + Orthophosphate <=> Hypoxanthine + alpha-D-Ribose 1-phosphate (R01863, EC 2.4.2.1). Catalysed by purine-nucleoside/S-methyl-5'-thioadenosine phosphorylase / adenosine deaminase: pgeF.
6. Hypoxanthine => Xanthine. Reaction R01768 or R01769.
7. Xanthine => Urate. Reaction R02103 or R02107.

[Guanine ribonucleotide biosynthesis, IMP => GDP,GTP (module M00050, partly present)]
1. IMP => Xanthosine 5'-phosphate. IMP + NAD+ + H2O <=> Xanthosine 5'-phosphate + NADH + H+ (R01130, EC 1.1.1.205). Catalysed by IMP dehydrogenase: guaB (WHX56_22120).
2. Xanthosine 5'-phosphate => GMP. Reaction R01230 or R01231.
3. GMP <=> GDP. ATP + GMP <=> ADP + GDP (R00332, EC 2.7.4.8). Catalysed by guanylate kinase: gmk (WHX56_20475).
4. GDP <=> GTP. ATP + GDP <=> ADP + GTP (R00330, EC 2.7.4.6). Catalysed by nucleoside-diphosphate kinase: ndk.

[Pyrimidine ribonucleotide biosynthesis, UMP => UDP/UTP,CDP/CTP (module M00052, partly present)]
1. UMP <=> UDP. ATP + UMP <=> ADP + UDP (R00158, EC 2.7.4.22). Catalysed by uridylate kinase: pyrH (WHX56_18080).
2. UDP <=> UTP. ATP + UDP <=> ADP + UTP (R00156, EC 2.7.4.6). Catalysed by nucleoside-diphosphate kinase: ndk.
3. UTP => CTP. Reaction R00571 or R00573.
4. CTP <=> CDP. ATP + CDP <=> ADP + CTP (R00570, EC 2.7.4.6). Catalysed by nucleoside-diphosphate kinase: ndk.

[Guanine ribonucleotide degradation, GMP => Urate (module M00959, partly present)]
1. GMP => Guanosine. GMP + H2O <=> Guanosine + Orthophosphate (R01227, EC 3.1.3.5). Catalysed by 5'/3'-nucleotidase: surE.
2. Guanosine <=> Guanine. Guanosine + Orthophosphate <=> Guanine + alpha-D-Ribose 1-phosphate (R02147, EC 2.4.2.1). Catalysed by purine-nucleoside/S-methyl-5'-thioadenosine phosphorylase / adenosine deaminase: pgeF.
3. Guanine => Xanthine. Reaction R01676.
4. Xanthine => Urate. Reaction R02103 or R02107.

[Further reactions]
  dTMP => dTDP. ATP + dTMP <=> ADP + dTDP (R02094, EC 2.7.4.9). Catalysed by dTMP kinase: tmk (WHX56_18245).
  dTDP <=> dTTP. ATP + dTDP <=> ADP + dTTP (R02093, EC 2.7.4.6). Catalysed by nucleoside-diphosphate kinase: ndk.
  Adenine <=> AMP. AMP + Diphosphate <=> Adenine + 5-Phospho-alpha-D-ribose 1-diphosphate (R00190, EC 2.4.2.7). Catalysed by adenine phosphoribosyltransferase: WHX56_02920.
  dGMP => Deoxyguanosine. dGMP + H2O <=> Deoxyguanosine + Orthophosphate (R01968, EC 3.1.3.5). Catalysed by 5'/3'-nucleotidase: surE.
  dGMP <=> dGDP. ATP + dGMP <=> ADP + dGDP (R02090, EC 2.7.4.8). Catalysed by guanylate kinase: gmk.
  Uracil => UMP. UMP + Diphosphate <=> Uracil + 5-Phospho-alpha-D-ribose 1-diphosphate (R00966, EC 2.4.2.9). Catalysed by uracil phosphoribosyltransferase: upp (WHX56_28175).
  UMP => Uridine. UMP + H2O <=> Uridine + Orthophosphate (R00963, EC 3.1.3.5). Catalysed by 5'/3'-nucleotidase: surE.
  CMP => Cytidine. CMP + H2O <=> Cytidine + Orthophosphate (R00511, EC 3.1.3.5). Catalysed by 5'/3'-nucleotidase: surE.
  CMP <=> CDP. ATP + CMP <=> ADP + CDP (R00512, EC 2.7.4.25). Catalysed by CMP/dCMP kinase: cmk (WHX56_12815).
  dUMP => dUDP. ATP + dUMP <=> ADP + dUDP (R02098, EC 2.7.4.9). Catalysed by dTMP kinase: tmk.
  dUMP => Deoxyuridine. dUMP + H2O <=> Deoxyuridine + Orthophosphate (R02102, EC 3.1.3.5). Catalysed by 5'/3'-nucleotidase: surE.
  dCMP => Deoxycytidine. dCMP + H2O <=> Deoxycytidine + Orthophosphate (R01664, EC 3.1.3.5). Catalysed by 5'/3'-nucleotidase: surE.
  dCMP <=> dCDP. ATP + dCMP <=> ADP + dCDP (R01665, EC 2.7.4.25). Catalysed by CMP/dCMP kinase: cmk.
  dCTP => dUTP. dCTP + H2O <=> dUTP + Ammonia (R02325, EC 3.5.4.13). Catalysed by dCTP deaminase: dcd (WHX56_00115).
  dTMP => Thymidine. dTMP + H2O <=> Thymidine + Orthophosphate (R01569, EC 3.1.3.5). Catalysed by 5'/3'-nucleotidase: surE.
  Adenosine <=> Adenine. Adenosine + Orthophosphate <=> Adenine + alpha-D-Ribose 1-phosphate (R01561, EC 2.4.2.1). Catalysed by purine-nucleoside/S-methyl-5'-thioadenosine phosphorylase / adenosine deaminase: pgeF.
  Xanthosine 5'-phosphate => Xanthosine. Xanthosine 5'-phosphate + H2O <=> Xanthosine + Orthophosphate (R02719, EC 3.1.3.5). Catalysed by 5'/3'-nucleotidase: surE.
  XTP => Xanthosine 5'-phosphate. XTP + H2O <=> Xanthosine 5'-phosphate + Diphosphate (R02720, EC 3.6.1.66). Catalysed by XTP/dITP diphosphohydrolase: rdgB (WHX56_20395).
  dIDP <=> dITP. ATP + dIDP <=> ADP + dITP (R03530, EC 2.7.4.6). Catalysed by nucleoside-diphosphate kinase: ndk.
  dITP => 2'-Deoxyinosine 5'-phosphate. dITP + H2O <=> 2'-Deoxyinosine 5'-phosphate + Diphosphate (R03531, EC 3.6.1.66). Catalysed by XTP/dITP diphosphohydrolase: rdgB.
  2'-Deoxyinosine 5'-phosphate => Deoxyinosine. 2'-Deoxyinosine 5'-phosphate + H2O <=> Deoxyinosine + Orthophosphate (R12958, EC 3.1.3.5). Catalysed by 5'/3'-nucleotidase: surE.
  IDP <=> ITP. ATP + IDP <=> ADP + ITP (R00722, EC 2.7.4.6). Catalysed by nucleoside-diphosphate kinase: ndk.
  dAMP <=> dADP. ATP + dAMP <=> ADP + dADP (R01547, EC 2.7.4.3). Catalysed by adenylate kinase: adk.
  dAMP => Deoxyadenosine. dAMP + H2O <=> Deoxyadenosine + Orthophosphate (R02088, EC 3.1.3.5). Catalysed by 5'/3'-nucleotidase: surE.

[Modules complete in this genome]
  Adenine ribonucleotide biosynthesis, IMP => ADP,ATP (M00049)
